# Carbon metabolism - Acutalibacter muris
KEGG pathway amur01200
Organism: Acutalibacter muris (Prokaryotes > Bacteria > Clostridia > Acutalibacter)
Derived from the reference map by orthology, which does not show that the pathway is active here.
Class: Pathway map

Glycolysis (Embden-Meyerhof pathway), glucose => pyruvate (module M00001, complete in this genome):
1) alpha-D-Glucose => alpha-D-Glucose 6-phosphate. ATP + alpha-D-Glucose <=> ADP + alpha-D-Glucose 6-phosphate (R01786, EC 2.7.1.2). Catalysed by glucokinase: ADH66_08615.
2) alpha-D-Glucose 6-phosphate <=> D-Fructose 6-phosphate (R13199, EC 5.3.1.9). Catalysed by glucose-6-phosphate isomerase: ADH66_04220.
3) D-Fructose 6-phosphate => D-Fructose 1,6-bisphosphate. ATP + D-Fructose 6-phosphate <=> ADP + D-Fructose 1,6-bisphosphate (R00756, EC 2.7.1.11). Catalysed by 6-phosphofructokinase 1: ADH66_09365; ATP-dependent phosphofructokinase / diphosphate-dependent phosphofructokinase: ADH66_08435.
4) D-Fructose 1,6-bisphosphate <=> Glycerone phosphate + D-Glyceraldehyde 3-phosphate (R01068, EC 4.1.2.13). Catalysed by fructose-bisphosphate aldolase, class II: ADH66_05490, ADH66_11675.
5) Glycerone phosphate <=> D-Glyceraldehyde 3-phosphate. D-Glyceraldehyde 3-phosphate <=> Glycerone phosphate (R01015, EC 5.3.1.1). Catalysed by triosephosphate isomerase (TIM): ADH66_04345.
6) D-Glyceraldehyde 3-phosphate <=> 3-Phospho-D-glyceroyl phosphate. D-Glyceraldehyde 3-phosphate + Orthophosphate + NAD+ <=> 3-Phospho-D-glyceroyl phosphate + NADH + H+ (R01061, EC 1.2.1.12). Catalysed by glyceraldehyde 3-phosphate dehydrogenase (phosphorylating): ADH66_13725.
7) 3-Phospho-D-glyceroyl phosphate <=> 3-Phospho-D-glycerate. ATP + 3-Phospho-D-glycerate <=> ADP + 3-Phospho-D-glyceroyl phosphate (R01512, EC 2.7.2.3). Catalysed by phosphoglycerate kinase: ADH66_04350.
8) 3-Phospho-D-glycerate <=> 2-Phospho-D-glycerate. 2-Phospho-D-glycerate <=> 3-Phospho-D-glycerate (R01518, EC 5.4.2.12). Catalysed by 2,3-bisphosphoglycerate-independent phosphoglycerate mutase: ADH66_04335.
9) 2-Phospho-D-glycerate <=> Phosphoenolpyruvate. 2-Phospho-D-glycerate <=> Phosphoenolpyruvate + H2O (R00658, EC 4.2.1.11). Catalysed by enolase 1/2/3: ADH66_06695.
10) Phosphoenolpyruvate => Pyruvate. ATP + Pyruvate <=> ADP + Phosphoenolpyruvate (R00200, EC 2.7.1.40). Catalysed by pyruvate kinase: ADH66_00735.

Cysteine biosynthesis, serine => cysteine (module M00021, complete in this genome):
1) L-Serine => O-Acetyl-L-serine. L-Serine + Acetyl-CoA <=> O-Acetyl-L-serine + CoA (R00586, EC 2.3.1.30). Catalysed by serine O-acetyltransferase: ADH66_16170.
2) O-Acetyl-L-serine + Hydrogen sulfide => L-Cysteine. O-Acetyl-L-serine + Hydrogen sulfide <=> L-Cysteine + Acetate (R00897, EC 2.5.1.47). Catalysed by cysteine synthase: ADH66_00660.

Citrate cycle, first carbon oxidation, oxaloacetate => 2-oxoglutarate (module M00010, complete in this genome):
1) Oxaloacetate + Acetyl-CoA <=> Citrate. Citrate + CoA <=> Acetyl-CoA + H2O + Oxaloacetate (R00351, EC 2.3.3.5). Catalysed by 2-methylcitrate synthase: ADH66_01585, ADH66_13735.
2) Citrate => Isocitrate. Reaction R01325 then R01900 or R01324. No gene is listed for this step.
3) Isocitrate => 2-Oxoglutarate. Isocitrate + NADP+ <=> Oxalosuccinate + NADPH + H+ (R01899, EC 1.1.1.42). Catalysed by isocitrate dehydrogenase: ADH66_04960. Then: Oxalosuccinate <=> 2-Oxoglutarate + CO2 (R00268, EC 1.1.1.42). Catalysed by isocitrate dehydrogenase: ADH66_04960. Alternatively: Isocitrate + NADP+ <=> 2-Oxoglutarate + CO2 + NADPH + H+ (R00267, EC 1.1.1.42). Catalysed by isocitrate dehydrogenase: ADH66_04960.

Reductive pentose phosphate cycle (Calvin cycle) (module M00165, partly present):
1) CO2 + D-Ribulose 1,5-bisphosphate => 3-Phospho-D-glycerate. Reaction R00024. No gene is listed for this step.
2) 3-Phospho-D-glycerate <=> 3-Phospho-D-glyceroyl phosphate. Reaction R01512 (ADH66_04350), as in step 7 of module M00001.
3) 3-Phospho-D-glyceroyl phosphate <=> D-Glyceraldehyde 3-phosphate. Reaction R01061 (ADH66_13725), as in step 6 of module M00001.
4) D-Glyceraldehyde 3-phosphate <=> Glycerone phosphate. Reaction R01015 (ADH66_04345), as in step 5 of module M00001.
5) D-Glyceraldehyde 3-phosphate + Glycerone phosphate <=> D-Fructose 1,6-bisphosphate. Reaction R01068 (ADH66_05490, ADH66_11675), as in step 4 of module M00001.
6) D-Fructose 1,6-bisphosphate => D-Fructose 6-phosphate. Reaction R00762. No gene is listed for this step.
7) D-Fructose 6-phosphate + D-Glyceraldehyde 3-phosphate <=> D-Erythrose 4-phosphate + D-Xylulose 5-phosphate (R01067, EC 2.2.1.1). Catalysed by transketolase: ADH66_03020, ADH66_03025, ADH66_07385, ADH66_07390, ADH66_11435, ADH66_11440.
8) D-Erythrose 4-phosphate + Glycerone phosphate => Sedoheptulose 1,7-bisphosphate. Sedoheptulose 1,7-bisphosphate <=> Glycerone phosphate + D-Erythrose 4-phosphate (R01829, EC 4.1.2.13). Catalysed by fructose-bisphosphate aldolase, class II: ADH66_05490, ADH66_11675.
9) From the product of step 7: D-Erythrose 4-phosphate + D-Fructose 6-phosphate <=> Sedoheptulose 7-phosphate + D-Glyceraldehyde 3-phosphate. Reaction R08575. No gene is listed for this step.
10) From the product of step 8: Sedoheptulose 1,7-bisphosphate => Sedoheptulose 7-phosphate. Reaction R01845. No gene is listed for this step.
11) Sedoheptulose 7-phosphate + D-Glyceraldehyde 3-phosphate <=> D-Ribose 5-phosphate + D-Xylulose 5-phosphate (R01641, EC 2.2.1.1). Catalysed by transketolase: ADH66_03020, ADH66_03025, ADH66_07385, ADH66_07390, ADH66_11435, ADH66_11440.
12) D-Ribose 5-phosphate <=> D-Ribulose 5-phosphate (R01056, EC 5.3.1.6). Catalysed by ribose 5-phosphate isomerase B: ADH66_10350.
13) From the product of step 11: D-Xylulose 5-phosphate <=> D-Ribulose 5-phosphate. D-Ribulose 5-phosphate <=> D-Xylulose 5-phosphate (R01529, EC 5.1.3.1). Catalysed by ribulose-phosphate 3-epimerase: ADH66_19360.
14) D-Ribulose 5-phosphate => D-Ribulose 1,5-bisphosphate. Reaction R01523. No gene is listed for this step.

Semi-phosphorylative Entner-Doudoroff pathway, gluconate => glycerate-3P (module M00308, partly present):
1) D-Gluconic acid => 2-Dehydro-3-deoxy-D-gluconate. Reaction R01538. No gene is listed for this step.
2) 2-Dehydro-3-deoxy-D-gluconate => 2-Dehydro-3-deoxy-6-phospho-D-gluconate. ATP + 2-Dehydro-3-deoxy-D-gluconate <=> ADP + 2-Dehydro-3-deoxy-6-phospho-D-gluconate (R01541, EC 2.7.1.45). Catalysed by 2-dehydro-3-deoxygluconokinase: ADH66_01950.
3) 2-Dehydro-3-deoxy-6-phospho-D-gluconate <=> D-Glyceraldehyde 3-phosphate + Pyruvate (R05605, EC 4.1.2.14). Catalysed by 2-dehydro-3-deoxyphosphogluconate aldolase / (4S)-4-hydroxy-2-oxoglutarate aldolase: ADH66_02085.
4) D-Glyceraldehyde 3-phosphate <=> 3-Phospho-D-glyceroyl phosphate. Reaction R01061 (ADH66_13725), as in step 6 of module M00001.
5) 3-Phospho-D-glyceroyl phosphate <=> 3-Phospho-D-glycerate. Reaction R01512 (ADH66_04350), as in step 7 of module M00001.

Serine biosynthesis, glycerate-3P => serine (module M00020, partly present):
1) 3-Phospho-D-glycerate => 3-Phosphonooxypyruvate. 3-Phospho-D-glycerate + NAD+ <=> 3-Phosphonooxypyruvate + NADH + H+ (R01513, EC 1.1.1.95). Catalysed by D-3-phosphoglycerate dehydrogenase / 2-oxoglutarate reductase: ADH66_14150.
2) 3-Phosphonooxypyruvate => O-Phospho-L-serine. O-Phospho-L-serine + 2-Oxoglutarate <=> 3-Phosphonooxypyruvate + L-Glutamate (R04173, EC 2.6.1.52). Catalysed by phosphoserine aminotransferase: ADH66_14145.
3) O-Phospho-L-serine => L-Serine. Reaction R00582. No gene is listed for this step.

Further reactions:
- Acetyl-CoA => Malonyl-CoA. ATP + Acetyl-CoA + HCO3- <=> ADP + Orthophosphate + Malonyl-CoA (R00742, EC 6.4.1.2). Catalysed by acetyl-CoA carboxylase, biotin carboxylase subunit: ADH66_00170; acetyl-CoA carboxylase carboxyl transferase subunit alpha: ADH66_00160; acetyl-CoA carboxylase carboxyl transferase subunit beta: ADH66_00165; acetyl-CoA carboxylase biotin carboxyl carrier protein: ADH66_00180.
- Fumarate <=> (S)-Malate. (S)-Malate <=> Fumarate + H2O (R01082, EC 4.2.1.2). Catalysed by fumarate hydratase subunit alpha: ADH66_11395; fumarate hydratase subunit beta: ADH66_13750.
- Acetyl-CoA <=> Pyruvate. 2 Reduced ferredoxin + Acetyl-CoA + CO2 + 2 H+ <=> 2 Oxidized ferredoxin + Pyruvate + CoA (R01196, EC 1.2.7.1, 1.2.7.11). Catalysed by 2-oxoglutarate/2-oxoacid ferredoxin oxidoreductase subunit alpha: ADH66_06680; 2-oxoglutarate/2-oxoacid ferredoxin oxidoreductase subunit beta: ADH66_06685; pyruvate-ferredoxin/flavodoxin oxidoreductase: ADH66_08495.
- Acetyl-CoA <=> Pyruvate. Pyruvate + CoA + Oxidized flavodoxin <=> Acetyl-CoA + CO2 + Reduced flavodoxin (R10866, EC 1.2.8.1). Catalysed by pyruvate-ferredoxin/flavodoxin oxidoreductase: ADH66_08495.
- Pyruvate => Phosphoenolpyruvate. ATP + Pyruvate + Orthophosphate <=> AMP + Phosphoenolpyruvate + Diphosphate (R00206, EC 2.7.9.1). Catalysed by pyruvate, orthophosphate dikinase: ADH66_01435.
- Succinyl-CoA <=> 2-Oxoglutarate. 2 Reduced ferredoxin + Succinyl-CoA + CO2 + 2 H+ <=> 2 Oxidized ferredoxin + 2-Oxoglutarate + CoA (R01197, EC 1.2.7.11, 1.2.7.3). Catalysed by 2-oxoglutarate/2-oxoacid ferredoxin oxidoreductase subunit alpha: ADH66_06680; 2-oxoglutarate/2-oxoacid ferredoxin oxidoreductase subunit beta: ADH66_06685; 2-oxoglutarate ferredoxin oxidoreductase subunit delta: ADH66_06675; 2-oxoglutarate ferredoxin oxidoreductase subunit gamma: ADH66_06690.
- Glycine => L-Serine. 5,10-Methylenetetrahydrofolate + Glycine + H2O <=> Tetrahydrofolate + L-Serine (R00945, EC 2.1.2.1). Catalysed by glycine hydroxymethyltransferase: glyA (ADH66_04670).
- Hydroxypyruvate => D-Glycerate. D-Glycerate + NAD+ <=> Hydroxypyruvate + NADH + H+ (R01388, EC 1.1.1.29). Catalysed by glycerate dehydrogenase: ADH66_08215.
- D-Glycerate => 2-Phospho-D-glycerate. D-Glycerate + ATP <=> 2-Phospho-D-glycerate + ADP (R08572, EC 2.7.1.165). Catalysed by glycerate 2-kinase: ADH66_08100.
- D-Glucono-1,5-lactone 6-phosphate => 6-Phospho-D-gluconate. D-Glucono-1,5-lactone 6-phosphate + H2O <=> 6-Phospho-D-gluconate (R02035, EC 3.1.1.31). Catalysed by 6-phosphogluconolactonase: ADH66_02415.
- (S)-Malate <=> Pyruvate. (S)-Malate + NAD+ <=> Pyruvate + CO2 + NADH + H+ (R00214, EC 1.1.1.38). Catalysed by malate dehydrogenase (oxaloacetate-decarboxylating): ADH66_18750.
- Acetate <=> Acetyl phosphate. ATP + Acetate <=> ADP + Acetyl phosphate (R00315, EC 2.7.2.1). Catalysed by acetate kinase: ADH66_02710.
- Acetate => Acetyl-CoA. ATP + Acetate + CoA <=> AMP + Diphosphate + Acetyl-CoA (R00235, EC 6.2.1.1). Catalysed by acetyl-CoA synthetase: ADH66_19270.
- Formate + Tetrahydrofolate => 10-Formyltetrahydrofolate. Tetrahydrofolate + Formate + ATP <=> ADP + Orthophosphate + 10-Formyltetrahydrofolate (R00943, EC 6.3.4.3). Catalysed by formate--tetrahydrofolate ligase: ADH66_10365.
- 10-Formyltetrahydrofolate => 5,10-Methenyltetrahydrofolate. 5,10-Methenyltetrahydrofolate + H2O <=> 10-Formyltetrahydrofolate + H+ (R01655, EC 3.5.4.9). Catalysed by methylenetetrahydrofolate dehydrogenase (NADP+) / methenyltetrahydrofolate cyclohydrolase: ADH66_10325.
- 5,10-Methenyltetrahydrofolate => 5,10-Methylenetetrahydrofolate. 5,10-Methylenetetrahydrofolate + NADP+ <=> 5,10-Methenyltetrahydrofolate + NADPH (R01220, EC 1.5.1.5). Catalysed by methylenetetrahydrofolate dehydrogenase (NADP+) / methenyltetrahydrofolate cyclohydrolase: ADH66_10325.
- 5,10-Methylenetetrahydrofolate => 5-Methyltetrahydrofolate. 5-Methyltetrahydrofolate + NAD+ <=> 5,10-Methylenetetrahydrofolate + NADH + H+ (R07168, EC 1.5.1.54). Catalysed by methylenetetrahydrofolate reductase (NADH): ADH66_08960.
- 3-Oxopropanoate => Acetyl-CoA. 3-Oxopropanoate + CoA + NAD+ <=> Acetyl-CoA + CO2 + NADH + H+ (R00705, EC 1.2.1.18, 1.2.1.27). Catalysed by malonate-semialdehyde dehydrogenase (acetylating) / methylmalonate-semialdehyde dehydrogenase: ADH66_08115.
- 3-Oxopropanoate => Acetyl-CoA. 3-Oxopropanoate + CoA + NADP+ <=> Acetyl-CoA + CO2 + NADPH + H+ (R00706, EC 1.2.1.18). Catalysed by malonate-semialdehyde dehydrogenase (acetylating) / methylmalonate-semialdehyde dehydrogenase: ADH66_08115.
- D-Ribose 5-phosphate <=> 5-Phospho-alpha-D-ribose 1-diphosphate. ATP + D-Ribose 5-phosphate <=> AMP + 5-Phospho-alpha-D-ribose 1-diphosphate (R01049, EC 2.7.6.1). Catalysed by ribose-phosphate pyrophosphokinase: ADH66_16175.
- alpha-D-Glucose 6-phosphate <=> beta-D-Fructose 6-phosphate (R02740, EC 5.3.1.9). Catalysed by glucose-6-phosphate isomerase: ADH66_04220.
- L-Serine => Ammonia + Pyruvate. L-Serine <=> Pyruvate + Ammonia (R00220, EC 4.3.1.17, 4.3.1.19). Catalysed by L-serine dehydratase: ADH66_18680; threonine dehydratase: ADH66_04610.

Modules complete in this genome:
- Cysteine biosynthesis, serine => cysteine (M00021)
- Citrate cycle, first carbon oxidation, oxaloacetate => 2-oxoglutarate (M00010)
- Glycolysis, core module involving three-carbon compounds (M00002)
- PRPP biosynthesis, ribose-5P => PRPP (M00005)
- Glycolysis (Embden-Meyerhof pathway), glucose => pyruvate (M00001)
- Pyruvate oxidation, pyruvate => acetyl-CoA (M00307)
